Degradation of aromatic compounds - Klebsiella pneumoniae 30684/NJST258_2
KEGG pathway kps01220
Organism: Klebsiella pneumoniae 30684/NJST258_2 (Prokaryotes > Bacteria > Enterobacteria > Klebsiella)
Derived from the reference map by orthology, which does not show that the pathway is active here.
Class: Pathway map

Microorganisms are known to be capable of degrading diverse chemical substances including man-made chemicals in the environment that are mostly aromatic compounds. This diagram illustrates combination patterns of reaction modules for biodegradation of aromatic compounds, consisting of three main types of ring dihydroxylation modules, followed by meta- or ortho-cleavage modules, together with an optional preprocessing module for converting methyl group to carboxyl group on the aromatic ring.

Benzoate degradation, benzoate => catechol / methylbenzoate => methylcatechol (module M00551, complete in this genome)
Step 1: Benzoate => (1R,6S)-1,6-Dihydroxycyclohexa-2,4-diene-1-carboxylate. Benzoate + NADH + H+ + Oxygen <=> (1R,6S)-1,6-Dihydroxycyclohexa-2,4-diene-1-carboxylate + NAD+ (R05621, EC 1.14.12.10). Catalysed by benzoate/toluate 1,2-dioxygenase subunit alpha: KPNJ2_02560; benzoate/toluate 1,2-dioxygenase subunit beta: KPNJ2_02561; benzoate/toluate 1,2-dioxygenase reductase component: KPNJ2_02562.
Step 2: (1R,6S)-1,6-Dihydroxycyclohexa-2,4-diene-1-carboxylate => Catechol. (1R,6S)-1,6-Dihydroxycyclohexa-2,4-diene-1-carboxylate + NAD+ <=> Catechol + NADH + CO2 + H+ (R00813, EC 1.3.1.25). Catalysed by dihydroxycyclohexadiene carboxylate dehydrogenase: KPNJ2_02563.
Step 3: New starting compound: Toluate => cis-1,2-Dihydroxy-4-methylcyclohexa-3,5-diene-1-carboxylate. Toluate + Oxygen + NADH + H+ <=> cis-1,2-Dihydroxy-4-methylcyclohexa-3,5-diene-1-carboxylate + NAD+ (R05290, EC 1.14.12.-). Catalysed by benzoate/toluate 1,2-dioxygenase subunit alpha: KPNJ2_02560; benzoate/toluate 1,2-dioxygenase subunit beta: KPNJ2_02561; benzoate/toluate 1,2-dioxygenase reductase component: KPNJ2_02562.
Step 4: cis-1,2-Dihydroxy-4-methylcyclohexa-3,5-diene-1-carboxylate => 4-Methylcatechol. cis-1,2-Dihydroxy-4-methylcyclohexa-3,5-diene-1-carboxylate + NAD+ <=> 4-Methylcatechol + CO2 + NADH + H+ (R05292, EC 1.3.1.67). Catalysed by dihydroxycyclohexadiene carboxylate dehydrogenase: KPNJ2_02563.
Step 5: New starting compound: o-Toluate => 1,2-Dihydroxy-6-methylcyclohexa-3,5-dienecarboxylate. o-Toluate + Oxygen + NADH + H+ <=> 1,2-Dihydroxy-6-methylcyclohexa-3,5-dienecarboxylate + NAD+ (R05428, EC 1.14.12.-). Catalysed by benzoate/toluate 1,2-dioxygenase subunit alpha: KPNJ2_02560; benzoate/toluate 1,2-dioxygenase subunit beta: KPNJ2_02561; benzoate/toluate 1,2-dioxygenase reductase component: KPNJ2_02562.
Step 6: 1,2-Dihydroxy-6-methylcyclohexa-3,5-dienecarboxylate => 2,3-Dihydroxytoluene. 1,2-Dihydroxy-6-methylcyclohexa-3,5-dienecarboxylate + NAD+ <=> 2,3-Dihydroxytoluene + NADH + CO2 + H+ (R05314, EC 1.3.1.68). Catalysed by dihydroxycyclohexadiene carboxylate dehydrogenase: KPNJ2_02563.
Step 7: New starting compound: m-Methylbenzoate => 1,6-Dihydroxy-5-methylcyclohexa-2,4-dienecarboxylate. m-Methylbenzoate + NADH + Oxygen + H+ <=> 1,6-Dihydroxy-5-methylcyclohexa-2,4-dienecarboxylate + NAD+ (R05665, EC 1.14.12.-). Catalysed by benzoate/toluate 1,2-dioxygenase subunit alpha: KPNJ2_02560; benzoate/toluate 1,2-dioxygenase subunit beta: KPNJ2_02561; benzoate/toluate 1,2-dioxygenase reductase component: KPNJ2_02562.
Step 8: 1,6-Dihydroxy-5-methylcyclohexa-2,4-dienecarboxylate => 2,3-Dihydroxytoluene. 1,6-Dihydroxy-5-methylcyclohexa-2,4-dienecarboxylate + NAD+ <=> 2,3-Dihydroxytoluene + CO2 + NADH + H+ (R05309, EC 1.3.1.-). Catalysed by dihydroxycyclohexadiene carboxylate dehydrogenase: KPNJ2_02563.

Trans-cinnamate degradation, trans-cinnamate => acetyl-CoA (module M00545, complete in this genome)
Step 1: trans-Cinnamate => cis-3-(3-Carboxyethenyl)-3,5-cyclohexadiene-1,2-diol. trans-Cinnamate + Oxygen + NADH + H+ <=> cis-3-(3-Carboxyethenyl)-3,5-cyclohexadiene-1,2-diol + NAD+ (R06783, EC 1.14.12.19). Catalysed by 3-phenylpropionate/trans-cinnamate dioxygenase ferredoxin reductase component: KPNJ2_00902.
Step 2: cis-3-(3-Carboxyethenyl)-3,5-cyclohexadiene-1,2-diol => trans-2,3-Dihydroxycinnamate. Reaction R06785. No gene is listed for this step.
Step 3: From the substrate of step 1: trans-Cinnamate => trans-3-Hydroxycinnamate. Reaction R06781. No gene is listed for this step.
Step 4: trans-3-Hydroxycinnamate => trans-2,3-Dihydroxycinnamate. trans-3-Hydroxycinnamate + Oxygen + NADH + H+ <=> trans-2,3-Dihydroxycinnamate + H2O + NAD+ (R06787, EC 1.14.13.127). Catalysed by 3-(3-hydroxy-phenyl)propionate hydroxylase: KPNJ2_02300.
Step 5: trans-2,3-Dihydroxycinnamate => 2-Hydroxy-6-ketononatrienedioate. trans-2,3-Dihydroxycinnamate + Oxygen <=> 2-Hydroxy-6-ketononatrienedioate (R06788, EC 1.13.11.16). Catalysed by 2,3-dihydroxyphenylpropionate 1,2-dioxygenase: KPNJ2_02301.
Step 6: 2-Hydroxy-6-ketononatrienedioate => 2-Hydroxy-2,4-pentadienoate. 2-Hydroxy-6-ketononatrienedioate + H2O <=> 2-Hydroxy-2,4-pentadienoate + Fumarate (R06789, EC 3.7.1.14). Catalysed by 2-hydroxy-6-oxonona-2,4-dienedioate hydrolase: KPNJ2_02302.
Step 7: 2-Hydroxy-2,4-pentadienoate => 4-Hydroxy-2-oxopentanoate. 2-Hydroxy-2,4-pentadienoate + H2O <=> 4-Hydroxy-2-oxopentanoate (R02601, EC 4.2.1.80). Catalysed by 2-keto-4-pentenoate hydratase: KPNJ2_02303.
Step 8: 4-Hydroxy-2-oxopentanoate => Acetaldehyde. Acetaldehyde + Pyruvate <=> 4-Hydroxy-2-oxopentanoate (R00750, EC 4.1.3.39). Catalysed by 4-hydroxy 2-oxovalerate aldolase: KPNJ2_02305.
Step 9: Acetaldehyde => Acetyl-CoA. Acetaldehyde + CoA + NAD+ <=> Acetyl-CoA + NADH + H+ (R00228, EC 1.2.1.10). Catalysed by acetaldehyde dehydrogenase / alcohol dehydrogenase: KPNJ2_02208; acetaldehyde dehydrogenase: KPNJ2_02304.

Homoprotocatechuate degradation, homoprotocatechuate => 2-oxohept-3-enedioate (module M00533, complete in this genome)
Step 1: 3,4-Dihydroxyphenylacetate => 2-Hydroxy-5-carboxymethylmuconate semialdehyde. 3,4-Dihydroxyphenylacetate + Oxygen <=> 2-Hydroxy-5-carboxymethylmuconate semialdehyde (R03303, EC 1.13.11.15). Catalysed by 3,4-dihydroxyphenylacetate 2,3-dioxygenase: KPNJ2_04774.
Step 2: 2-Hydroxy-5-carboxymethylmuconate semialdehyde => 5-Carboxymethyl-2-hydroxymuconate. 2-Hydroxy-5-carboxymethylmuconate semialdehyde + NAD+ + H2O <=> 5-Carboxymethyl-2-hydroxymuconate + NADH + H+ (R04418, EC 1.2.1.60). Catalysed by 5-carboxymethyl-2-hydroxymuconic-semialdehyde dehydrogenase: KPNJ2_04773.
Step 3: 5-Carboxymethyl-2-hydroxymuconate <=> 5-Carboxy-2-oxohept-3-enedioate (R04379, EC 5.3.3.10). Catalysed by 5-carboxymethyl-2-hydroxymuconate isomerase: KPNJ2_04775.
Step 4: 5-Carboxy-2-oxohept-3-enedioate => 2-Hydroxyhepta-2,4-dienedioate. 5-Carboxy-2-oxohept-3-enedioate <=> 2-Hydroxyhepta-2,4-dienedioate + CO2 (R04380, EC 4.1.1.68). Catalysed by 5-oxopent-3-ene-1,2,5-tricarboxylate decarboxylase / 2-hydroxyhepta-2,4-diene-1,7-dioate isomerase: KPNJ2_04771, KPNJ2_04772.
Step 5: 2-Hydroxyhepta-2,4-dienedioate => 2-Oxohept-3-enedioate. 2-Oxohept-3-enedioate <=> 2-Hydroxyhepta-2,4-dienedioate (R04134, EC 5.3.3.-). Catalysed by 5-oxopent-3-ene-1,2,5-tricarboxylate decarboxylase / 2-hydroxyhepta-2,4-diene-1,7-dioate isomerase: KPNJ2_04771, KPNJ2_04772.

Catechol ortho-cleavage, catechol => 3-oxoadipate (module M00568, complete in this genome)
Step 1: Catechol => cis,cis-Muconate. Catechol + Oxygen <=> cis,cis-Muconate (R00817, EC 1.13.11.1). Catalysed by catechol 1,2-dioxygenase: KPNJ2_02559.
Step 2: cis,cis-Muconate <=> (S)-5-Oxo-2,5-dihydrofuran-2-acetate (R06989, EC 5.5.1.1). Catalysed by muconate cycloisomerase: KPNJ2_02557.
Step 3: (S)-5-Oxo-2,5-dihydrofuran-2-acetate <=> 2-Oxo-2,3-dihydrofuran-5-acetate (R06990, EC 5.3.3.4). Catalysed by muconolactone D-isomerase: KPNJ2_02558.
Step 4: 2-Oxo-2,3-dihydrofuran-5-acetate => 3-Oxoadipate. 2-Oxo-2,3-dihydrofuran-5-acetate + H2O <=> 3-Oxoadipate (R02991, EC 3.1.1.24). Catalysed by 3-oxoadipate enol-lactonase: KPNJ2_02941.

Xylene degradation, xylene => methylbenzoate (module M00537, partly present)
Step 1: p-Xylene => 4-Methylbenzyl alcohol. Reaction R05288. No gene is listed for this step.
Step 2: 4-Methylbenzyl alcohol => p-Tolualdehyde. 4-Methylbenzyl alcohol + NAD+ <=> p-Tolualdehyde + NADH + H+ (R05282, EC 1.1.1.90). Catalysed by aryl-alcohol dehydrogenase: KPNJ2_02483.
Step 3: p-Tolualdehyde => Toluate. p-Tolualdehyde + NADP+ + H2O <=> Toluate + NADPH + H+ (R05289, EC 1.2.1.28). Catalysed by benzaldehyde dehydrogenase (NAD): KPNJ2_02514.
Step 4: New starting compound: o-Xylene => 2-Methylbenzyl alcohol. Reaction R05442. No gene is listed for this step.
Step 5: 2-Methylbenzyl alcohol => 2-Methylbenzaldehyde. 2-Methylbenzyl alcohol + NAD+ <=> 2-Methylbenzaldehyde + NADH + H+ (R05348, EC 1.1.1.90). Catalysed by aryl-alcohol dehydrogenase: KPNJ2_02483.
Step 6: 2-Methylbenzaldehyde => o-Toluate. 2-Methylbenzaldehyde + NADP+ + H2O <=> o-Toluate + NADPH + H+ (R05663, EC 1.2.1.28). Catalysed by benzaldehyde dehydrogenase (NAD): KPNJ2_02514.
Step 7: New starting compound: m-Xylene => 3-Methylbenzyl alcohol. Reaction R05443. No gene is listed for this step.
Step 8: 3-Methylbenzyl alcohol => 3-Methylbenzaldehyde. 3-Methylbenzyl alcohol + NAD+ <=> 3-Methylbenzaldehyde + NADH + H+ (R05347, EC 1.1.1.90). Catalysed by aryl-alcohol dehydrogenase: KPNJ2_02483.
Step 9: 3-Methylbenzaldehyde => m-Methylbenzoate. 3-Methylbenzaldehyde + NADP+ + H2O <=> m-Methylbenzoate + NADPH + H+ (R05664, EC 1.2.1.28). Catalysed by benzaldehyde dehydrogenase (NAD): KPNJ2_02514.

Toluene degradation, toluene => benzoate (module M00538, partly present)
Step 1: Toluene => Benzyl alcohol. Reaction R02550. No gene is listed for this step.
Step 2: Benzyl alcohol => Benzaldehyde. Benzyl alcohol + NAD+ <=> Benzaldehyde + NADH + H+ (R01763, EC 1.1.1.90). Catalysed by aryl-alcohol dehydrogenase: KPNJ2_02483.
Step 3: Benzaldehyde => Benzoate. Benzaldehyde + NAD+ + H2O <=> Benzoate + NADH + H+ (R01419, EC 1.2.1.28). Catalysed by benzaldehyde dehydrogenase (NAD): KPNJ2_02514.

Further reactions
2-Hydroxymuconate <=> gamma-Oxalocrotonate (R03966, EC 5.3.2.6). Catalysed by 4-oxalocrotonate tautomerase: KPNJ2_02539.
2-Hydroxy-5-methyl-cis,cis-muconate <=> 2-Oxo-5-methyl-cis-muconate (R05389, EC 5.3.2.6). Catalysed by 4-oxalocrotonate tautomerase: KPNJ2_02539.
Succinate + 2-Hydroxy-2,4-pentadienoate => 2-Hydroxy-6-oxonona-2,4-diene-1,9-dioate. 2-Hydroxy-2,4-pentadienoate + Succinate <=> 2-Hydroxy-6-oxonona-2,4-diene-1,9-dioate + H2O (R02603, EC 3.7.1.14). Catalysed by 2-hydroxy-6-oxonona-2,4-dienedioate hydrolase: KPNJ2_02302.
4-Methylcatechol => 3-Methyl-cis,cis-hexadienedioate. 4-Methylcatechol + Oxygen <=> 3-Methyl-cis,cis-hexadienedioate (R05299, EC 1.13.11.1). Catalysed by catechol 1,2-dioxygenase: KPNJ2_02559.
3-Methyl-cis,cis-hexadienedioate <=> 3-Methylmuconolactone (R09229, EC 5.5.1.1). Catalysed by muconate cycloisomerase: KPNJ2_02557.
Toluate => cis-1,2-Dihydroxy-4-methylcyclohexa-3,5-diene-1-carboxylate. Toluate + Oxygen + NADPH + H+ <=> cis-1,2-Dihydroxy-4-methylcyclohexa-3,5-diene-1-carboxylate + NADP+ (R05291, EC 1.14.12.-). Catalysed by benzoate/toluate 1,2-dioxygenase subunit alpha: KPNJ2_02560; benzoate/toluate 1,2-dioxygenase subunit beta: KPNJ2_02561; benzoate/toluate 1,2-dioxygenase reductase component: KPNJ2_02562.
cis-1,2-Dihydroxy-4-methylcyclohexa-3,5-diene-1-carboxylate => 4-Methylcatechol. cis-1,2-Dihydroxy-4-methylcyclohexa-3,5-diene-1-carboxylate + NADP+ <=> 4-Methylcatechol + CO2 + NADPH + H+ (R05293, EC 1.3.1.67). Catalysed by dihydroxycyclohexadiene carboxylate dehydrogenase: KPNJ2_02563.
3,4-Dihydroxybenzoate => 3-Carboxy-cis,cis-muconate. 3,4-Dihydroxybenzoate + Oxygen <=> 3-Carboxy-cis,cis-muconate (R01631, EC 1.13.11.3). Catalysed by protocatechuate 3,4-dioxygenase, alpha subunit: KPNJ2_02479; protocatechuate 3,4-dioxygenase, beta subunit: KPNJ2_02480.
3-Carboxy-cis,cis-muconate => 2-Carboxy-2,5-dihydro-5-oxofuran-2-acetate. 2-Carboxy-2,5-dihydro-5-oxofuran-2-acetate <=> 3-Carboxy-cis,cis-muconate (R03307, EC 5.5.1.2). Catalysed by 3-carboxy-cis,cis-muconate cycloisomerase: KPNJ2_02942.
2-Carboxy-2,5-dihydro-5-oxofuran-2-acetate => 2-Oxo-2,3-dihydrofuran-5-acetate. 2-Carboxy-2,5-dihydro-5-oxofuran-2-acetate <=> 2-Oxo-2,3-dihydrofuran-5-acetate + CO2 (R03470, EC 4.1.1.44). Catalysed by 4-carboxymuconolactone decarboxylase: KPNJ2_00955, KPNJ2_02819, KPNJ2_02940, KPNJ2_05314.
4-Hydroxybenzoate => 3,4-Dihydroxybenzoate. 4-Hydroxybenzoate + Oxygen + NADPH + H+ <=> 3,4-Dihydroxybenzoate + NADP+ + H2O (R01298, EC 1.14.13.2). Catalysed by p-hydroxybenzoate 3-monooxygenase: KPNJ2_04737.
Benzoate => (1R,6S)-1,6-Dihydroxycyclohexa-2,4-diene-1-carboxylate. Benzoate + NADPH + H+ + Oxygen <=> (1R,6S)-1,6-Dihydroxycyclohexa-2,4-diene-1-carboxylate + NADP+ (R05622, EC 1.14.12.10). Catalysed by benzoate/toluate 1,2-dioxygenase subunit alpha: KPNJ2_02560; benzoate/toluate 1,2-dioxygenase subunit beta: KPNJ2_02561; benzoate/toluate 1,2-dioxygenase reductase component: KPNJ2_02562.
3-Hydroxybenzaldehyde => 3-Hydroxybenzoate. 3-Hydroxybenzaldehyde + NAD+ + H2O <=> 3-Hydroxybenzoate + NADH + H+ (R07667, EC 1.2.1.28). Catalysed by benzaldehyde dehydrogenase (NAD): KPNJ2_02514.
Phenol => 4-Hydroxybenzoate. 4-Hydroxybenzoate <=> Phenol + CO2 (R01238, EC 4.1.1.61). Catalysed by vanillate/4-hydroxybenzoate decarboxylase subunit C: KPNJ2_01173; flavin prenyltransferase: KPNJ2_01172, KPNJ2_01607; vanillate/4-hydroxybenzoate decarboxylase subunit D: KPNJ2_01174.
4-Hydroxyphenylacetate => 3,4-Dihydroxyphenylacetate. 4-Hydroxyphenylacetate + Oxygen + NADH + H+ <=> 3,4-Dihydroxyphenylacetate + NAD+ + H2O (R02698, EC 1.14.14.9). Catalysed by 4-hydroxyphenylacetate 3-monooxygenase: KPNJ2_04780; flavin reductase (NADH): KPNJ2_04781.
3-(3-Hydroxyphenyl)propanoic acid => 3-(2,3-Dihydroxyphenyl)propanoate. 3-(3-Hydroxyphenyl)propanoic acid + Oxygen + NADH + H+ <=> 3-(2,3-Dihydroxyphenyl)propanoate + H2O + NAD+ (R06786, EC 1.14.13.127). Catalysed by 3-(3-hydroxy-phenyl)propionate hydroxylase: KPNJ2_02300.
3-(2,3-Dihydroxyphenyl)propanoate => 2-Hydroxy-6-oxonona-2,4-diene-1,9-dioate. 3-(2,3-Dihydroxyphenyl)propanoate + Oxygen <=> 2-Hydroxy-6-oxonona-2,4-diene-1,9-dioate (R04376, EC 1.13.11.16). Catalysed by 2,3-dihydroxyphenylpropionate 1,2-dioxygenase: KPNJ2_02301.
Phenylpropanoate => cis-3-(Carboxy-ethyl)-3,5-cyclo-hexadiene-1,2-diol. Phenylpropanoate + Oxygen + NADH + H+ <=> cis-3-(Carboxy-ethyl)-3,5-cyclo-hexadiene-1,2-diol + NAD+ (R06782, EC 1.14.12.19). Catalysed by 3-phenylpropionate/trans-cinnamate dioxygenase ferredoxin reductase component: KPNJ2_00902.
1-Hydroxymethylnaphthalene => 1-Naphthaldehyde. 1-Hydroxymethylnaphthalene + NAD+ <=> 1-Naphthaldehyde + NADH + H+ (R06917, EC 1.1.1.1). Catalysed by S-(hydroxymethyl)glutathione dehydrogenase / alcohol dehydrogenase: KPNJ2_02475, KPNJ2_05585; acetaldehyde dehydrogenase / alcohol dehydrogenase: KPNJ2_02208; alcohol dehydrogenase, propanol-preferring: KPNJ2_02581.
(2-Naphthyl)methanol => 2-Naphthaldehyde. (2-Naphthyl)methanol + NAD+ <=> 2-Naphthaldehyde + NADH + H+ (R06927, EC 1.1.1.1). Catalysed by S-(hydroxymethyl)glutathione dehydrogenase / alcohol dehydrogenase: KPNJ2_02475, KPNJ2_05585; acetaldehyde dehydrogenase / alcohol dehydrogenase: KPNJ2_02208; alcohol dehydrogenase, propanol-preferring: KPNJ2_02581.
2-Fluorobenzoate => 6-Fluorocyclohexadiene-cis,cis-1,2-diol-1-carboxylate. 2-Fluorobenzoate + NADH + H+ + Oxygen <=> 6-Fluorocyclohexadiene-cis,cis-1,2-diol-1-carboxylate + NAD+ (R08101, EC 1.14.12.10). Catalysed by benzoate/toluate 1,2-dioxygenase subunit alpha: KPNJ2_02560; benzoate/toluate 1,2-dioxygenase subunit beta: KPNJ2_02561; benzoate/toluate 1,2-dioxygenase reductase component: KPNJ2_02562.
3-Fluorobenzoate => 5-Fluorocyclohexadiene-cis,cis-1,2-diol-1-carboxylate. 3-Fluorobenzoate + NADH + H+ + Oxygen <=> 5-Fluorocyclohexadiene-cis,cis-1,2-diol-1-carboxylate + NAD+ (R08109, EC 1.14.12.10). Catalysed by benzoate/toluate 1,2-dioxygenase subunit alpha: KPNJ2_02560; benzoate/toluate 1,2-dioxygenase subunit beta: KPNJ2_02561; benzoate/toluate 1,2-dioxygenase reductase component: KPNJ2_02562.
5-Fluorocyclohexadiene-cis,cis-1,2-diol-1-carboxylate => 4-Fluorocatechol. 5-Fluorocyclohexadiene-cis,cis-1,2-diol-1-carboxylate + NAD+ <=> 4-Fluorocatechol + NADH + CO2 + H+ (R08112, EC 1.3.1.25). Catalysed by dihydroxycyclohexadiene carboxylate dehydrogenase: KPNJ2_02563.
4-Fluorobenzoate => 4-Fluorocyclohexadiene-cis,cis-1,2-diol-1-carboxylate. 4-Fluorobenzoate + NADH + H+ + Oxygen <=> 4-Fluorocyclohexadiene-cis,cis-1,2-diol-1-carboxylate + NAD+ (R08110, EC 1.14.12.10). Catalysed by benzoate/toluate 1,2-dioxygenase subunit alpha: KPNJ2_02560; benzoate/toluate 1,2-dioxygenase subunit beta: KPNJ2_02561; benzoate/toluate 1,2-dioxygenase reductase component: KPNJ2_02562.
4-Fluorocyclohexadiene-cis,cis-1,2-diol-1-carboxylate => 4-Fluorocatechol. 4-Fluorocyclohexadiene-cis,cis-1,2-diol-1-carboxylate + NAD+ <=> 4-Fluorocatechol + NADH + CO2 + H+ (R08113, EC 1.3.1.25). Catalysed by dihydroxycyclohexadiene carboxylate dehydrogenase: KPNJ2_02563.

Modules complete in this genome
Homoprotocatechuate degradation, homoprotocatechuate => 2-oxohept-3-enedioate (M00533)
Trans-cinnamate degradation, trans-cinnamate => acetyl-CoA (M00545)
Benzoate degradation, benzoate => catechol / methylbenzoate => methylcatechol (M00551)
Catechol ortho-cleavage, catechol => 3-oxoadipate (M00568)
